KBase model GCF_000008725.1: Phenylalanine, tyrosine and tryptophan biosynthesis
Organism: Chlamydia trachomatis D/UW-3/CX
16 reactions and 9 genes.
The model file names no subsystems; reactions are grouped by the subsystem or pathway that their identifiers have in BiGG, VMH, KEGG or MetaCyc, so a group may be only a fragment of its pathway.

1. ATP:shikimate 3-phosphotransferase (rxn01739_c0), EC 2.7.1.71
   ATP + Shikimate ⇌ ADP + H+ + 3-phosphoshikimate  (cytosol)
   Genes: aroL [CT_367]

2. Phosphoenolpyruvate:3-phosphoshikimate 5-O-(1-carboxyvinyl)-transferase (rxn02476_c0), EC 2.5.1.19
   Phosphoenolpyruvate + 3-phosphoshikimate ⇌ Phosphate + 5-O--1-Carboxyvinyl-3-phosphoshikimate  (cytosol)
   Genes: aroA [CT_366]

3. 5-O-(1-Carboxyvinyl)-3-phosphoshikimate phosphate-lyase (chorismate-forming) (rxn01255_c0), EC 4.2.3.5
   5-O--1-Carboxyvinyl-3-phosphoshikimate → Phosphate + Chorismate  (cytosol)
   Genes: aroC [CT_368]

4. chorismate pyruvate-lyase (amino-accepting; anthranilate-forming) (rxn00726_c0), EC 4.1.3.27
   NH3 + Chorismate → H2O + Pyruvate + H+ + Anthranilate  (cytosol)

5. N-(5-Phospho-D-ribosyl)anthranilate:pyrophosphate phosphoribosyl-transferase (rxn00791_c0), EC 2.4.2.18
   Anthranilate + PRPP → PPi + H+ + N-5-phosphoribosyl-anthranilate  (cytosol)

6. N-(5-Phospho-beta-D-ribosyl)anthranilate ketol-isomerase (rxn02508_c0), EC 5.3.1.24
   N-5-phosphoribosyl-anthranilate ⇌ 1-(2-carboxyphenylamino)-1-deoxyribulose 5-phosphate  (cytosol)
   Genes: trpC [CT_327]

7. 1-(2-Carboxyphenylamino)-1-deoxy-D-ribulose-5-phosphate carboxy-lyase(cyclizing) (rxn02507_c0), EC 4.1.1.48
   H+ + 1-(2-carboxyphenylamino)-1-deoxyribulose 5-phosphate → H2O + CO2 + Indoleglycerol phosphate  (cytosol)

8. (1S,2R)-1-C-(indol-3-yl)glycerol 3-phosphate D-glyceraldehyde-3-phosphate-lyase (rxn01682_c0), EC 4.1.2.8, 4.2.1.20
   Indoleglycerol phosphate ⇌ Glyceraldehyde3-phosphate + indol  (cytosol)
   Genes: trpA [CT_171] and trpB [CT_170]

9. L-serine hydro-lyase (adding indole; L-tryptophan-forming) (rxn00474_c0), EC 4.2.1.122, 4.2.1.20
   L-Serine + indol → H2O + L-Tryptophan  (cytosol)
   Genes: trpA [CT_171] and trpB [CT_170]

10. Chorismate pyruvatemutase (rxn01256_c0), EC 5.4.99.5
   Chorismate → Prephenate  (cytosol)

11. Prephenate:NADP+ oxidoreductase(decarboxylating) (rxn01269_c0), EC 1.3.1.13
   NADP + Prephenate → NADPH + CO2 + p-hydroxyphenylpyruvate  (cytosol)

12. prephenate hydro-lyase (decarboxylating; phenylpyruvate-forming) (rxn01000_c0), EC 4.2.1.51, 4.2.1.91
   H+ + Prephenate → H2O + CO2 + Phenylpyruvate  (cytosol)

13. Shikimate:NADP+ 3-oxidoreductase (rxn01740_c0), EC 1.1.1.25, 1.1.1.282
   NADP + Shikimate ⇌ NADPH + H+ + 3-Dehydroshikimate  (cytosol)
   Genes: aroE [CT_370]

14. Phosphoenolpyruvate:D-erythrose-4-phosphate C-(1-carboxyvinyl)transferase (phosphate hydrolysing, 2-carboxy-2-oxoethyl-forming) (rxn01332_c0), EC 2.5.1.54, 4.1.2.15
   H2O + Phosphoenolpyruvate + D-Erythrose4-phosphate → Phosphate + DAHP  (cytosol)
   Genes: aroG [CT_382]

15. 2-Dehydro-3-deoxy-D-arabino-heptonate 7-phosphate phosphate-lyase (cyclyzing) (rxn02212_c0), EC 4.2.3.4
   DAHP → Phosphate + 5-Dehydroquinate  (cytosol)
   Genes: aroB [CT_369]

16. 3-Dehydroquinate hydro-lyase (rxn02213_c0), EC 4.2.1.10
   5-Dehydroquinate → H2O + 3-Dehydroshikimate  (cytosol)
   Genes: aroE [CT_370]